A KEGG organism pathway
Organism: Caldilinea aerophila (Prokaryotes > Bacteria > Chloroflexota > Caldilinea) (part 1 of 2)
Genes are placed on KEGG's reference pathway by orthology. The organism may not use every step.

Reaction sequence 1:
1) beta-D-Glucose 6-phosphate <=> D-Glucono-1,5-lactone 6-phosphate. beta-D-Glucose 6-phosphate + NADP+ <=> D-Glucono-1,5-lactone 6-phosphate + NADPH + H+ (R02736, EC 1.1.1.363, 1.1.1.49). Catalysed by glucose-6-phosphate 1-dehydrogenase: zwf (CLDAP_30120). Alternatively: beta-D-Glucose 6-phosphate + NAD+ <=> D-Glucono-1,5-lactone 6-phosphate + NADH + H+ (R10907, EC 1.1.1.363). Catalysed by glucose-6-phosphate 1-dehydrogenase: zwf.
2) D-Glucono-1,5-lactone 6-phosphate <=> 6-Phospho-D-gluconate. D-Glucono-1,5-lactone 6-phosphate + H2O <=> 6-Phospho-D-gluconate (R02035, EC 3.1.1.31). Catalysed by 6-phosphogluconolactonase: CLDAP_30110.
3) 6-Phospho-D-gluconate <=> D-Ribulose 5-phosphate. 6-Phospho-D-gluconate + NADP+ <=> D-Ribulose 5-phosphate + CO2 + NADPH + H+ (R01528, EC 1.1.1.44). Catalysed by 6-phosphogluconate dehydrogenase: gnd (CLDAP_15310). Alternatively: 6-Phospho-D-gluconate + NAD+ <=> D-Ribulose 5-phosphate + CO2 + NADH + H+ (R10221, EC 1.1.1.343). Catalysed by 6-phosphogluconate dehydrogenase: gnd.
4) D-Ribulose 5-phosphate <=> D-Xylulose 5-phosphate (R01529, EC 5.1.3.1). Catalysed by ribulose-phosphate 3-epimerase: rpe (CLDAP_19540), rpe (CLDAP_22000), rpe (CLDAP_41160).
5) From the product of step 3: D-Ribulose 5-phosphate <=> D-Ribose 5-phosphate. D-Ribose 5-phosphate <=> D-Ribulose 5-phosphate (R01056, EC 5.3.1.6). Catalysed by ribose 5-phosphate isomerase A: rpiA (CLDAP_04920); ribose 5-phosphate isomerase B: rpiB (CLDAP_24840).
6) D-Ribose 5-phosphate + D-Xylulose 5-phosphate <=> Sedoheptulose 7-phosphate + D-Glyceraldehyde 3-phosphate. Sedoheptulose 7-phosphate + D-Glyceraldehyde 3-phosphate <=> D-Ribose 5-phosphate + D-Xylulose 5-phosphate (R01641, EC 2.2.1.1). Catalysed by transketolase: tkt (CLDAP_21300).
7) Sedoheptulose 7-phosphate + D-Glyceraldehyde 3-phosphate <=> D-Erythrose 4-phosphate + D-Fructose 6-phosphate (R08575, EC 2.2.1.2). Catalysed by transaldolase: tal (CLDAP_03770), tal (CLDAP_26270).
8) D-Erythrose 4-phosphate + D-Xylulose 5-phosphate <=> D-Fructose 6-phosphate + D-Glyceraldehyde 3-phosphate. D-Fructose 6-phosphate + D-Glyceraldehyde 3-phosphate <=> D-Erythrose 4-phosphate + D-Xylulose 5-phosphate (R01067, EC 2.2.1.1). Catalysed by transketolase: tkt.
9) D-Fructose 6-phosphate <=> alpha-D-Glucose 6-phosphate. alpha-D-Glucose 6-phosphate <=> D-Fructose 6-phosphate (R13199, EC 5.3.1.9). Catalysed by glucose-6-phosphate isomerase: pgi (CLDAP_37960); glucose-6-phosphate isomerase, archaeal: pgiA (CLDAP_30310), pgiA (CLDAP_40650).
10) alpha-D-Glucose 6-phosphate <=> beta-D-Glucose 6-phosphate (R02739, EC 5.3.1.9). Catalysed by glucose-6-phosphate isomerase: pgi; glucose-6-phosphate isomerase, archaeal: pgiA.

Reaction sequence 2:
1) Phosphoenolpyruvate + CO2 <=> Oxaloacetate. Orthophosphate + Oxaloacetate <=> H2O + Phosphoenolpyruvate + CO2 (R00345, EC 4.1.1.31). Catalysed by phosphoenolpyruvate carboxylase: ppc (CLDAP_31290).
2) Oxaloacetate <=> (S)-Malate. (S)-Malate + NAD+ <=> Oxaloacetate + NADH + H+ (R00342, EC 1.1.1.37). Catalysed by malate dehydrogenase: mdh (CLDAP_38950).

Reaction sequence 3:
1) (S)-Malate <=> Pyruvate + CO2. (S)-Malate + NADP+ <=> Pyruvate + CO2 + NADPH + H+ (R00216, EC 1.1.1.40). Catalysed by malate dehydrogenase (oxaloacetate-decarboxylating)(NADP+): maeB (CLDAP_14400).
2) Pyruvate <=> Phosphoenolpyruvate. ATP + Pyruvate + Orthophosphate <=> AMP + Phosphoenolpyruvate + Diphosphate (R00206, EC 2.7.9.1). Catalysed by pyruvate, orthophosphate dikinase: ppdK (CLDAP_28400).

Reaction sequence 4 (genes listed for only part of it):
1) Acetyl-CoA <=> Pyruvate. 2 Reduced ferredoxin + Acetyl-CoA + CO2 + 2 H+ <=> 2 Oxidized ferredoxin + Pyruvate + CoA (R01196, EC 1.2.7.1, 1.2.7.11). Catalysed by 2-oxoglutarate/2-oxoacid ferredoxin oxidoreductase subunit alpha: CLDAP_24550, CLDAP_25810; 2-oxoglutarate/2-oxoacid ferredoxin oxidoreductase subunit beta: CLDAP_24560, CLDAP_25800; pyruvate-ferredoxin/flavodoxin oxidoreductase: CLDAP_36890. Alternatively: Pyruvate + CoA + Oxidized flavodoxin <=> Acetyl-CoA + CO2 + Reduced flavodoxin (R10866, EC 1.2.8.1). Catalysed by pyruvate-ferredoxin/flavodoxin oxidoreductase: CLDAP_36890.
2) Pyruvate <=> Phosphoenolpyruvate. ATP + Pyruvate + H2O <=> AMP + Phosphoenolpyruvate + Orthophosphate (R00199, EC 2.7.9.2). Catalysed by pyruvate, water dikinase: ppsA (CLDAP_12240). Alternatively: Reaction R00206 (ppdK), as in step 2 of reaction sequence 3.
3) Phosphoenolpyruvate <=> Oxaloacetate. Reaction R00345 (ppc), as in step 1 of reaction sequence 2.
4) Oxaloacetate <=> (S)-Malate. Reaction R00342 (mdh), as in step 2 of reaction sequence 2.
5) (S)-Malate <=> Fumarate. (S)-Malate <=> Fumarate + H2O (R01082, EC 4.2.1.2). Catalysed by fumarate hydratase, class II: fumC (CLDAP_04390).
6) Fumarate <=> Succinate. Quinone + Succinate <=> Hydroquinone + Fumarate (R02164, EC 1.3.5.1). Catalysed by succinate dehydrogenase flavoprotein subunit: sdhA (CLDAP_30840); succinate dehydrogenase iron-sulfur subunit: sdhB (CLDAP_30830); succinate dehydrogenase cytochrome b subunit: sdhC (CLDAP_30850).
7) Succinate <=> Succinyl-CoA. ATP + Succinate + CoA <=> ADP + Orthophosphate + Succinyl-CoA (R00405, EC 6.2.1.5). Catalysed by succinyl-CoA synthetase alpha subunit: sucD (CLDAP_18020); succinyl-CoA synthetase beta subunit: sucC (CLDAP_18010).
8) Succinyl-CoA <=> 2-Oxoglutarate. 2 Reduced ferredoxin + Succinyl-CoA + CO2 + 2 H+ <=> 2 Oxidized ferredoxin + 2-Oxoglutarate + CoA (R01197, EC 1.2.7.11, 1.2.7.3). Catalysed by 2-oxoglutarate/2-oxoacid ferredoxin oxidoreductase subunit alpha: CLDAP_24550, CLDAP_25810; 2-oxoglutarate/2-oxoacid ferredoxin oxidoreductase subunit beta: CLDAP_24560, CLDAP_25800; 2-oxoglutarate ferredoxin oxidoreductase subunit delta: vorC (CLDAP_25820); 2-oxoglutarate ferredoxin oxidoreductase subunit gamma: CLDAP_25790.
9) 2-Oxoglutarate <=> Isocitrate. Isocitrate + NADP+ <=> 2-Oxoglutarate + CO2 + NADPH + H+ (R00267, EC 1.1.1.42). Catalysed by isocitrate dehydrogenase: icd (CLDAP_37080).
10) Isocitrate <=> cis-Aconitate. Isocitrate <=> cis-Aconitate + H2O (R01900, EC 4.2.1.3). Catalysed by aconitate hydratase: acoN (CLDAP_39780).
11) cis-Aconitate <=> Citrate. Citrate <=> cis-Aconitate + H2O (R01325, EC 4.2.1.3). Catalysed by aconitate hydratase: acoN.
12) Citrate <=> (3S)-Citryl-CoA. Reaction R01322. No gene is listed for this step.
13) (3S)-Citryl-CoA <=> Oxaloacetate + Acetyl-CoA. Reaction R00354. No gene is listed for this step.

Reaction sequence 5 (genes listed for only part of it):
1) CO2 + D-Ribulose 1,5-bisphosphate <=> 3-Phospho-D-glycerate. Reaction R00024. No gene is listed for this step.
2) 3-Phospho-D-glycerate <=> 3-Phospho-D-glyceroyl phosphate. ATP + 3-Phospho-D-glycerate <=> ADP + 3-Phospho-D-glyceroyl phosphate (R01512, EC 2.7.2.3). Catalysed by phosphoglycerate kinase: pgk (CLDAP_03690).
3) 3-Phospho-D-glyceroyl phosphate <=> D-Glyceraldehyde 3-phosphate. D-Glyceraldehyde 3-phosphate + Orthophosphate + NAD+ <=> 3-Phospho-D-glyceroyl phosphate + NADH + H+ (R01061, EC 1.2.1.12). Catalysed by glyceraldehyde 3-phosphate dehydrogenase (phosphorylating): gap (CLDAP_03680).
4) D-Glyceraldehyde 3-phosphate <=> Glycerone phosphate (R01015, EC 5.3.1.1). Catalysed by triosephosphate isomerase (TIM): tpiA (CLDAP_03710).
5) D-Glyceraldehyde 3-phosphate + Glycerone phosphate <=> D-Fructose 1,6-bisphosphate. D-Fructose 1,6-bisphosphate <=> Glycerone phosphate + D-Glyceraldehyde 3-phosphate (R01068, EC 4.1.2.13). Catalysed by fructose-bisphosphate aldolase, class II: CLDAP_31880.
6) D-Fructose 1,6-bisphosphate <=> D-Fructose 6-phosphate. D-Fructose 1,6-bisphosphate + H2O <=> D-Fructose 6-phosphate + Orthophosphate (R00762, EC 3.1.3.11). Catalysed by fructose-1,6-bisphosphatase II: glpX (CLDAP_30440); fructose-1,6-bisphosphatase I: fbp (CLDAP_16500).
7) D-Fructose 6-phosphate + D-Glyceraldehyde 3-phosphate <=> D-Erythrose 4-phosphate + D-Xylulose 5-phosphate. Reaction R01067 (tkt), as in step 8 of reaction sequence 1.
8) D-Erythrose 4-phosphate + Glycerone phosphate <=> Sedoheptulose 1,7-bisphosphate. Sedoheptulose 1,7-bisphosphate <=> Glycerone phosphate + D-Erythrose 4-phosphate (R01829, EC 4.1.2.13). Catalysed by fructose-bisphosphate aldolase, class II: CLDAP_31880.
9) From the product of step 7: D-Erythrose 4-phosphate + D-Fructose 6-phosphate <=> Sedoheptulose 7-phosphate + D-Glyceraldehyde 3-phosphate. Reaction R08575 (tal), as in step 7 of reaction sequence 1.
10) From the product of step 8: Sedoheptulose 1,7-bisphosphate <=> Sedoheptulose 7-phosphate. Reaction R01845. No gene is listed for this step.
11) Sedoheptulose 7-phosphate + D-Glyceraldehyde 3-phosphate <=> D-Ribose 5-phosphate + D-Xylulose 5-phosphate. Reaction R01641 (tkt), as in step 6 of reaction sequence 1.
12) D-Ribose 5-phosphate <=> D-Ribulose 5-phosphate. Reaction R01056 (rpiA, rpiB), as in step 5 of reaction sequence 1.
13) From the product of step 11: D-Xylulose 5-phosphate <=> D-Ribulose 5-phosphate. Reaction R01529 (rpe), as in step 4 of reaction sequence 1.
14) D-Ribulose 5-phosphate <=> D-Ribulose 1,5-bisphosphate. Reaction R01523. No gene is listed for this step.

Reaction sequence 6 (genes listed for only part of it):
1) Glycine <=> L-Serine. 5,10-Methylenetetrahydrofolate + Glycine + H2O <=> Tetrahydrofolate + L-Serine (R00945, EC 2.1.2.1). Catalysed by glycine hydroxymethyltransferase: glyA (CLDAP_02920).
2) L-Serine <=> Hydroxypyruvate. Reaction R00588. No gene is listed for this step.
3) Hydroxypyruvate <=> D-Glycerate. D-Glycerate + NAD+ <=> Hydroxypyruvate + NADH + H+ (R01388, EC 1.1.1.26). Catalysed by glyoxylate reductase: CLDAP_15480.
4) D-Glycerate <=> 2-Phospho-D-glycerate. D-Glycerate + ATP <=> 2-Phospho-D-glycerate + ADP (R08572, EC 2.7.1.165). Catalysed by glycerate 2-kinase: CLDAP_30990.
5) 2-Phospho-D-glycerate <=> Phosphoenolpyruvate. 2-Phospho-D-glycerate <=> Phosphoenolpyruvate + H2O (R00658, EC 4.2.1.11). Catalysed by enolase 1/2/3: eno (CLDAP_01450).
6) Phosphoenolpyruvate <=> Oxaloacetate. Reaction R00345 (ppc), as in step 1 of reaction sequence 2.
7) Oxaloacetate <=> (S)-Malate. Reaction R00342 (mdh), as in step 2 of reaction sequence 2.
8) (S)-Malate <=> L-Malyl-CoA. Reaction R01256. No gene is listed for this step.
9) L-Malyl-CoA <=> Glyoxylate. Reaction R00473. No gene is listed for this step.
10) Glyoxylate <=> Glycine. Reaction R00588. No gene is listed for this step.

Reaction sequence 7 (genes listed for only part of it):
1) 5-Amino-6-(1-D-ribitylamino)uracil <=> 5-Amino-5-(4-hydroxybenzyl)-6-(D-ribitylimino)-5,6-dihydrouracil. Reaction R12161. No gene is listed for this step.
2) 5-Amino-5-(4-hydroxybenzyl)-6-(D-ribitylimino)-5,6-dihydrouracil <=> 7,8-Didemethyl-8-hydroxy-5-deazariboflavin. Reaction R12162. No gene is listed for this step.
3) New starting compound: (2S)-2-Phospholactate <=> (2S)-Lactyl-2-diphospho-5'-guanosine. (2S)-2-Phospholactate + GTP <=> (2S)-Lactyl-2-diphospho-5'-guanosine + Diphosphate (R09397, EC 2.7.7.68). Catalysed by 2-phospho-L-lactate/phosphoenolpyruvate guanylyltransferase: CLDAP_12750.
4) (2S)-Lactyl-2-diphospho-5'-guanosine + 7,8-Didemethyl-8-hydroxy-5-deazariboflavin <=> Coenzyme F420-0. 7,8-Didemethyl-8-hydroxy-5-deazariboflavin + (2S)-Lactyl-2-diphospho-5'-guanosine <=> Coenzyme F420-0 + GMP (R09398, EC 2.7.8.28). Catalysed by LPPG:FO 2-phospho-L-lactate transferase: cofD (CLDAP_12760).
5) Coenzyme F420-0 <=> Coenzyme F420-1. Coenzyme F420-0 + GTP + L-Glutamate <=> Coenzyme F420-1 + GDP + Orthophosphate (R09399, EC 6.3.2.31). Catalysed by coenzyme F420-0:L-glutamate ligase / coenzyme F420-1:gamma-L-glutamate ligase: CLDAP_11650.
6) Coenzyme F420-1 <=> Coenzyme F420. Coenzyme F420-1 + GTP + L-Glutamate <=> Coenzyme F420 + GDP + Orthophosphate (R09400, EC 6.3.2.34). Catalysed by coenzyme F420-0:L-glutamate ligase / coenzyme F420-1:gamma-L-glutamate ligase: CLDAP_11650.

Reaction sequence 8 (genes listed for only part of it):
1) D-Gluconic acid <=> 2-Dehydro-3-deoxy-D-gluconate. Reaction R01538. No gene is listed for this step.
2) 2-Dehydro-3-deoxy-D-gluconate <=> 2-Dehydro-3-deoxy-6-phospho-D-gluconate. ATP + 2-Dehydro-3-deoxy-D-gluconate <=> ADP + 2-Dehydro-3-deoxy-6-phospho-D-gluconate (R01541, EC 2.7.1.45). Catalysed by 2-dehydro-3-deoxygluconokinase: kdgK (CLDAP_21800).
3) 2-Dehydro-3-deoxy-6-phospho-D-gluconate <=> D-Glyceraldehyde 3-phosphate + Pyruvate (R05605, EC 4.1.2.14). Catalysed by 2-dehydro-3-deoxyphosphogluconate aldolase / (4S)-4-hydroxy-2-oxoglutarate aldolase: CLDAP_40630.
4) D-Glyceraldehyde 3-phosphate <=> 3-Phospho-D-glyceroyl phosphate. Reaction R01061 (gap), as in step 3 of reaction sequence 5.
5) 3-Phospho-D-glyceroyl phosphate <=> 3-Phospho-D-glycerate. Reaction R01512 (pgk), as in step 2 of reaction sequence 5.

Reaction sequence 9 (genes listed for only part of it):
1) D-Ribulose 5-phosphate + Formaldehyde <=> D-arabino-Hex-3-ulose 6-phosphate. Reaction R05338. No gene is listed for this step.
2) D-arabino-Hex-3-ulose 6-phosphate <=> D-Fructose 6-phosphate (R05339, EC 5.3.1.27). Catalysed by 6-phospho-3-hexuloisomerase: CLDAP_06920, CLDAP_16730.
3) D-Fructose 6-phosphate <=> D-Fructose 1,6-bisphosphate. ATP + D-Fructose 6-phosphate <=> ADP + D-Fructose 1,6-bisphosphate (R00756, EC 2.7.1.11). Catalysed by 6-phosphofructokinase 1: CLDAP_31850; 6-phosphofructokinase 2: fruB (CLDAP_39410); ATP-dependent phosphofructokinase / diphosphate-dependent phosphofructokinase: CLDAP_31870, pfkA (CLDAP_35110).
4) D-Fructose 1,6-bisphosphate <=> D-Glyceraldehyde 3-phosphate. Reaction R01068 (CLDAP_31880), as in step 5 of reaction sequence 5.

Reaction sequence 10 (genes listed for only part of it):
1) Sulfate <=> Adenylyl sulfate. ATP + Sulfate <=> Diphosphate + Adenylyl sulfate (R00529, EC 2.7.7.4). Catalysed by sulfate adenylyltransferase: cysC (CLDAP_18760).
2) Adenylyl sulfate <=> 3'-Phosphoadenylyl sulfate. Reaction R00509. No gene is listed for this step.
3) 3'-Phosphoadenylyl sulfate <=> Sulfite. Thioredoxin + 3'-Phosphoadenylyl sulfate <=> Thioredoxin disulfide + Sulfite + Adenosine 3',5'-bisphosphate (R02021, EC 1.8.4.8). Catalysed by phosphoadenosine phosphosulfate reductase: cysH (CLDAP_18790).
4) Sulfite <=> Hydrogen sulfide. Hydrogen sulfide + 6 Oxidized ferredoxin + 3 H2O <=> Sulfite + 6 Reduced ferredoxin + 6 H+ (R00859, EC 1.8.7.1). Catalysed by sulfite reductase (ferredoxin): cysI (CLDAP_18800).

Reaction sequence 11:
1) Nitrate <=> Nitrite. Nitrite + Acceptor + H2O <=> Nitrate + Reduced acceptor (R00798, EC 1.7.99.-). Catalysed by nitrate reductase / nitrite oxidoreductase, beta subunit: narH (CLDAP_18130). Alternatively: Nitrate + Hydroquinone <=> Nitrite + Quinone + H2O (R09497, EC 1.7.5.1). Catalysed by nitrate reductase / nitrite oxidoreductase, beta subunit: narH.
2) Nitrite <=> Ammonia. Ammonia + 2 H2O + 6 Ferricytochrome c <=> Nitrite + 6 Ferrocytochrome c + 6 H+ (R05712, EC 1.7.2.2). Catalysed by nitrite reductase (cytochrome c-552): nrfA (CLDAP_24970); cytochrome c nitrite reductase small subunit: nrfH (CLDAP_24960).

Further reactions:
  Acetyl-CoA <=> Malonyl-CoA. ATP + Acetyl-CoA + HCO3- <=> ADP + Orthophosphate + Malonyl-CoA (R00742, EC 6.4.1.2). Catalysed by acetyl-CoA carboxylase, biotin carboxylase subunit: accC (CLDAP_07670), CLDAP_21630.
  3-Hydroxypropionyl-CoA <=> Propenoyl-CoA. 3-Hydroxypropionyl-CoA <=> Propenoyl-CoA + H2O (R03045, EC 4.2.1.17). Catalysed by enoyl-CoA hydratase: echA (CLDAP_07100).
  Propenoyl-CoA <=> Propanoyl-CoA. Propanoyl-CoA + NADP+ <=> Propenoyl-CoA + NADPH + H+ (R00919, EC 1.3.1.-). Catalysed by acrylyl-CoA reductase (NADPH): CLDAP_23680.
  Propanoyl-CoA <=> (S)-Methylmalonyl-CoA. ATP + Propanoyl-CoA + HCO3- <=> ADP + Orthophosphate + (S)-Methylmalonyl-CoA (R01859, EC 6.4.1.3). Catalysed by propionyl-CoA carboxylase beta subunit: pccB (CLDAP_21610).
  (S)-Methylmalonyl-CoA <=> (R)-Methylmalonyl-CoA. (R)-Methylmalonyl-CoA <=> (S)-Methylmalonyl-CoA (R02765, EC 5.1.99.1). Catalysed by methylmalonyl-CoA/ethylmalonyl-CoA epimerase: CLDAP_02760.
  (R)-Methylmalonyl-CoA <=> Succinyl-CoA (R00833, EC 5.4.99.2). Catalysed by methylmalonyl-CoA mutase, N-terminal domain: CLDAP_17630, CLDAP_17870; methylmalonyl-CoA mutase, C-terminal domain: CLDAP_14980.
  Crotonoyl-CoA <=> (S)-3-Hydroxybutanoyl-CoA. (S)-3-Hydroxybutanoyl-CoA <=> Crotonoyl-CoA + H2O (R03026, EC 4.2.1.17). Catalysed by enoyl-CoA hydratase: echA.
  (S)-3-Hydroxybutanoyl-CoA <=> Acetoacetyl-CoA. (S)-3-Hydroxybutanoyl-CoA + NAD+ <=> Acetoacetyl-CoA + NADH + H+ (R01975, EC 1.1.1.35). Catalysed by 3-hydroxyacyl-CoA dehydrogenase: fadN (CLDAP_10720).
  Acetoacetyl-CoA <=> Acetyl-CoA. 2 Acetyl-CoA <=> CoA + Acetoacetyl-CoA (R00238, EC 2.3.1.16, 2.3.1.9). Catalysed by acetyl-CoA C-acetyltransferase: CLDAP_24690, CLDAP_27990, CLDAP_39530; acetyl-CoA acyltransferase: fadA (CLDAP_10710).
  Catechol <=> 2-Hydroxymuconate semialdehyde. Catechol + Oxygen <=> 2-Hydroxymuconate semialdehyde (R00816, EC 1.13.11.2). Catalysed by catechol 2,3-dioxygenase: CLDAP_40990; catechol 2,3-dioxygenase: CLDAP_17340.
  2-Hydroxymuconate semialdehyde <=> 2-Hydroxy-2,4-pentadienoate. 2-Hydroxy-2,4-pentadienoate + Formate <=> 2-Hydroxymuconate semialdehyde + H2O (R02604, EC 3.7.1.9). Catalysed by 2-hydroxymuconate-semialdehyde hydrolase: CLDAP_40940.
  2-Hydroxy-2,4-pentadienoate <=> 4-Hydroxy-2-oxopentanoate. 2-Hydroxy-2,4-pentadienoate + H2O <=> 4-Hydroxy-2-oxopentanoate (R02601, EC 4.2.1.80). Catalysed by 2-keto-4-pentenoate hydratase: CLDAP_40920.
  4-Hydroxy-2-oxopentanoate <=> Pyruvate + Acetaldehyde. Acetaldehyde + Pyruvate <=> 4-Hydroxy-2-oxopentanoate (R00750, EC 4.1.3.39). Catalysed by 4-hydroxy 2-oxovalerate aldolase: CLDAP_40960.
  Acetaldehyde <=> Acetyl-CoA. Acetaldehyde + CoA + NAD+ <=> Acetyl-CoA + NADH + H+ (R00228, EC 1.2.1.10). Catalysed by acetaldehyde dehydrogenase: CLDAP_40970.
  4-Methylcatechol <=> 2-Hydroxy-5-methyl-cis,cis-muconic semialdehyde. 4-Methylcatechol + Oxygen <=> 2-Hydroxy-5-methyl-cis,cis-muconic semialdehyde (R05295, EC 1.13.11.2). Catalysed by catechol 2,3-dioxygenase: CLDAP_40990; catechol 2,3-dioxygenase: CLDAP_17340.
  2-Hydroxy-5-methyl-cis,cis-muconic semialdehyde <=> 2-Hydroxy-cis-hex-2,4-dienoate. 2-Hydroxy-5-methyl-cis,cis-muconic semialdehyde + H2O <=> Formate + 2-Hydroxy-cis-hex-2,4-dienoate (R05865, EC 3.7.1.9). Catalysed by 2-hydroxymuconate-semialdehyde hydrolase: CLDAP_40940.
  2-Oxoglutarate + Acetyl-CoA <=> (R)-2-Hydroxybutane-1,2,4-tricarboxylate. Acetyl-CoA + H2O + 2-Oxoglutarate <=> (R)-2-Hydroxybutane-1,2,4-tricarboxylate + CoA (R00271, EC 2.3.3.14). Catalysed by homocitrate synthase: CLDAP_04770.
  Homoisocitrate <=> 2-Oxoadipate. Homoisocitrate + NAD+ <=> 2-Oxoadipate + CO2 + NADH + H+ (R01934, EC 1.1.1.87). Catalysed by homoisocitrate dehydrogenase: CLDAP_04830.
  (R)-3-Hydroxybutanoyl-CoA <=> Crotonoyl-CoA. (R)-3-Hydroxybutanoyl-CoA <=> Crotonoyl-CoA + H2O (R03027, EC 4.2.1.55). Catalysed by 3-hydroxybutyryl-CoA dehydratase: CLDAP_25160.
  (2S)-Ethylmalonyl-CoA <=> (2R)-Ethylmalonyl-CoA (R09979, EC 5.1.99.1). Catalysed by methylmalonyl-CoA/ethylmalonyl-CoA epimerase: CLDAP_02760.
  Oxaloacetate + Acetyl-CoA <=> Citrate. Citrate + CoA <=> Acetyl-CoA + H2O + Oxaloacetate (R00351, EC 2.3.3.1). Catalysed by citrate synthase: gltA (CLDAP_12250).
  Isocitrate <=> Oxalosuccinate. Isocitrate + NADP+ <=> Oxalosuccinate + NADPH + H+ (R01899, EC 1.1.1.42). Catalysed by isocitrate dehydrogenase: icd.
  Oxalosuccinate <=> 2-Oxoglutarate. Oxalosuccinate <=> 2-Oxoglutarate + CO2 (R00268, EC 1.1.1.42). Catalysed by isocitrate dehydrogenase: icd.
  2-Oxoglutarate <=> L-Glutamate. L-Glutamate + NADP+ + H2O <=> 2-Oxoglutarate + Ammonia + NADPH + H+ (R00248, EC 1.4.1.3). Catalysed by glutamate dehydrogenase (NAD(P)+): CLDAP_01770, CLDAP_31860.
  5-Aminopentanoate <=> 5-Oxopentanoate. 5-Aminopentanoate + 2-Oxoglutarate <=> 5-Oxopentanoate + L-Glutamate (R02274, EC 2.6.1.48). Catalysed by 4-aminobutyrate aminotransferase / (S)-3-amino-2-methylpropionate transaminase / 5-aminovalerate transaminase: gabT (CLDAP_12960).
  L-2-Aminoadipate 6-semialdehyde <=> L-2-Aminoadipate (R13037). Catalysed by L-aminoadipate-semialdehyde dehydrogenase: pcd (CLDAP_34280).
  trans-Cinnamate <=> cis-3-(3-Carboxyethenyl)-3,5-cyclohexadiene-1,2-diol. trans-Cinnamate + Oxygen + NADH + H+ <=> cis-3-(3-Carboxyethenyl)-3,5-cyclohexadiene-1,2-diol + NAD+ (R06783, EC 1.14.12.19). Catalysed by 3-phenylpropionate/trans-cinnamate dioxygenase ferredoxin component: CLDAP_20390.
  2-(1,2-Epoxy-1,2-dihydrophenyl)acetyl-CoA <=> 2-Oxepin-2(3H)-ylideneacetyl-CoA (R09837, EC 5.3.3.18). Catalysed by 2-(1,2-epoxy-1,2-dihydrophenyl)acetyl-CoA isomerase: paaG (CLDAP_01390).
  3-Oxo-5,6-dehydrosuberyl-CoA <=> 5-Carboxy-2-pentenoyl-CoA. 3-Oxo-5,6-dehydrosuberyl-CoA + CoA <=> 5-Carboxy-2-pentenoyl-CoA + Acetyl-CoA (R09839, EC 2.3.1.223). Catalysed by 2-(1,2-epoxy-1,2-dihydrophenyl)acetyl-CoA isomerase: paaG.
  5-Carboxy-2-pentenoyl-CoA <=> (3S)-3-Hydroxyadipyl-CoA. 5-Carboxy-2-pentenoyl-CoA + H2O <=> (3S)-3-Hydroxyadipyl-CoA (R06942, EC 4.2.1.17). Catalysed by enoyl-CoA hydratase: echA.
  3-Oxoadipyl-CoA <=> Succinyl-CoA. Succinyl-CoA + Acetyl-CoA <=> CoA + 3-Oxoadipyl-CoA (R00829, EC 2.3.1.16). Catalysed by acetyl-CoA acyltransferase: fadA.
  5-Formyl-5,6,7,8-tetrahydromethanopterin <=> 5,10-Methenyltetrahydromethanopterin. 5,10-Methenyltetrahydromethanopterin + H2O <=> 5-Formyl-5,6,7,8-tetrahydromethanopterin + H+ (R03464, EC 3.5.4.27). Catalysed by methenyltetrahydromethanopterin cyclohydrolase: mch (CLDAP_00590).
  5,10-Methylenetetrahydromethanopterin <=> 5-Methyl-5,6,7,8-tetrahydromethanopterin. 5,10-Methylenetetrahydromethanopterin + Reduced coenzyme F420 <=> 5-Methyl-5,6,7,8-tetrahydromethanopterin + Coenzyme F420 (R04464, EC 1.5.98.2). Catalysed by 5,10-methylenetetrahydromethanopterin reductase: CLDAP_07980, CLDAP_15430.
  Acetate <=> Acetyl-CoA. ATP + Acetate + CoA <=> AMP + Diphosphate + Acetyl-CoA (R00235, EC 6.2.1.1). Catalysed by acetyl-CoA synthetase: acsA (CLDAP_10120), acsA (CLDAP_10130), acsA (CLDAP_19190), acs (CLDAP_25010).
  Formate + Tetrahydrofolate <=> 10-Formyltetrahydrofolate. Tetrahydrofolate + Formate + ATP <=> ADP + Orthophosphate + 10-Formyltetrahydrofolate (R00943, EC 6.3.4.3). Catalysed by methylenetetrahydrofolate dehydrogenase (NADP+) / methenyltetrahydrofolate cyclohydrolase / formyltetrahydrofolate synthetase: fhs (CLDAP_24240).
  10-Formyltetrahydrofolate <=> 5,10-Methenyltetrahydrofolate. 5,10-Methenyltetrahydrofolate + H2O <=> 10-Formyltetrahydrofolate + H+ (R01655, EC 3.5.4.9). Catalysed by methylenetetrahydrofolate dehydrogenase (NADP+) / methenyltetrahydrofolate cyclohydrolase / formyltetrahydrofolate synthetase: fhs; methylenetetrahydrofolate dehydrogenase (NADP+) / methenyltetrahydrofolate cyclohydrolase: folD (CLDAP_02290).
  5,10-Methenyltetrahydrofolate <=> 5,10-Methylenetetrahydrofolate. 5,10-Methylenetetrahydrofolate + NADP+ <=> 5,10-Methenyltetrahydrofolate + NADPH (R01220, EC 1.5.1.5). Catalysed by methylenetetrahydrofolate dehydrogenase (NADP+) / methenyltetrahydrofolate cyclohydrolase / formyltetrahydrofolate synthetase: fhs; methylenetetrahydrofolate dehydrogenase (NADP+) / methenyltetrahydrofolate cyclohydrolase: folD.
  5,10-Methylenetetrahydrofolate <=> 5-Methyltetrahydrofolate. 5-Methyltetrahydrofolate + NAD+ <=> 5,10-Methylenetetrahydrofolate + NADH + H+ (R07168, EC 1.5.1.54). Catalysed by methylenetetrahydrofolate reductase (NADH): CLDAP_19780; methionine synthase / methylenetetrahydrofolate reductase (NADH): CLDAP_35370.
  (2R)-3-Sulfolactate <=> 3-Sulfopyruvate. (2R)-3-Sulfolactate + NAD+ <=> 3-Sulfopyruvate + NADH + H+ (R07136, EC 1.1.1.37). Catalysed by malate dehydrogenase: mdh.
  3-Sulfopyruvate <=> Sulfoacetaldehyde. 3-Sulfopyruvate <=> Sulfoacetaldehyde + CO2 (R05774, EC 4.1.1.79). Catalysed by sulfopyruvate decarboxylase subunit alpha: CLDAP_38480; sulfopyruvate decarboxylase subunit beta: CLDAP_38490.
  D-Galactonate <=> 2-Dehydro-3-deoxy-D-galactonate. D-Galactonate <=> 2-Dehydro-3-deoxy-D-galactonate + H2O (R03033, EC 4.2.1.6). Catalysed by galactonate dehydratase: dgoD (CLDAP_15100), CLDAP_19650.
  D-Glyceraldehyde <=> D-Glycerate. D-Glyceraldehyde + H2O + Oxidized ferredoxin <=> D-Glycerate + H+ + Reduced ferredoxin (R08571, EC 1.2.7.5). Catalysed by aldehyde:ferredoxin oxidoreductase: aor (CLDAP_12620), CLDAP_22600.
  L-Aspartate <=> 4-Phospho-L-aspartate. ATP + L-Aspartate <=> ADP + 4-Phospho-L-aspartate (R00480, EC 2.7.2.4). Catalysed by bifunctional aspartokinase / homoserine dehydrogenase 1: CLDAP_10210.
  4-Phospho-L-aspartate <=> L-Aspartate 4-semialdehyde. L-Aspartate 4-semialdehyde + Orthophosphate + NADP+ <=> 4-Phospho-L-aspartate + NADPH + H+ (R02291, EC 1.2.1.11). Catalysed by aspartate-semialdehyde dehydrogenase: asd (CLDAP_09460).
  2-Hydroxycyclohexane-1-carbonyl-CoA <=> 2-Oxocyclohexane-1-carbonyl-CoA. 2-Hydroxycyclohexane-1-carbonyl-CoA + NAD+ <=> 2-Oxocyclohexane-1-carbonyl-CoA + NADH + H+ (R05582, EC 1.1.1.-). Catalysed by 2-hydroxycyclohexanecarboxyl-CoA dehydrogenase: fabG (CLDAP_29250).
  L-Ribulose 5-phosphate <=> D-Xylulose 5-phosphate (R05850, EC 5.1.3.4). Catalysed by L-ribulose-5-phosphate 4-epimerase: CLDAP_28240.
  Trimethylamine <=> 2-(Methylthio)ethanesulfonate. Trimethylamine + Coenzyme M <=> 2-(Methylthio)ethanesulfonate + Dimethylamine (R09124, EC 2.1.1.250). Catalysed by trimethylamine---corrinoid protein Co-methyltransferase: CLDAP_16780, CLDAP_32730, CLDAP_37920.
  D-Galacturonate <=> D-Tagaturonate (R01983, EC 5.3.1.12). Catalysed by glucuronate isomerase: uxaC (CLDAP_29610).
  3-Oxopropanoate <=> Acetyl-CoA. 3-Oxopropanoate + CoA + NAD+ <=> Acetyl-CoA + CO2 + NADH + H+ (R00705, EC 1.2.1.18, 1.2.1.27). Catalysed by malonate-semialdehyde dehydrogenase (acetylating) / methylmalonate-semialdehyde dehydrogenase: mmsA (CLDAP_26230).
  3-Oxopropanoate <=> Acetyl-CoA. 3-Oxopropanoate + CoA + NADP+ <=> Acetyl-CoA + CO2 + NADPH + H+ (R00706, EC 1.2.1.18). Catalysed by malonate-semialdehyde dehydrogenase (acetylating) / methylmalonate-semialdehyde dehydrogenase: mmsA.
  Oxaloacetate <=> Phosphoenolpyruvate. ATP + Oxaloacetate <=> ADP + Phosphoenolpyruvate + CO2 (R00341, EC 4.1.1.49). Catalysed by phosphoenolpyruvate carboxykinase (ATP): pckA (CLDAP_21030).
  2-Oxo-2,3-dihydrofuran-5-acetate <=> 3-Oxoadipate. 2-Oxo-2,3-dihydrofuran-5-acetate + H2O <=> 3-Oxoadipate (R02991, EC 3.1.1.24). Catalysed by 3-oxoadipate enol-lactonase: CLDAP_41170.
  (Z)-But-2-ene-1,2,3-tricarboxylate <=> (2S,3R)-3-Hydroxybutane-1,2,3-tricarboxylate. (2S,3R)-3-Hydroxybutane-1,2,3-tricarboxylate <=> (Z)-But-2-ene-1,2,3-tricarboxylate + H2O (R04425, EC 4.2.1.99). Catalysed by aconitate hydratase A / 2-methylisocitrate dehydratase: acoN.
  Nitric oxide <=> Nitrous oxide. 2 Nitric oxide + 2 Ferrocytochrome c + 2 H+ <=> Nitrous oxide + 2 Ferricytochrome c + H2O (R00294, EC 1.7.2.5). Catalysed by nitric oxide reductase subunit C: ctaC (CLDAP_39960).
  Nitrous oxide <=> Nitrogen. Nitrogen + 2 Ferricytochrome c + H2O <=> Nitrous oxide + 2 Ferrocytochrome c + 2 H+ (R02804, EC 1.7.2.4). Catalysed by nitrous-oxide reductase: CLDAP_07150.
  Glycolate <=> Glyoxylate. Glycolate + Oxygen <=> Glyoxylate + Hydrogen peroxide (R00475, EC 1.1.3.15). Catalysed by glycolate dehydrogenase FAD-linked subunit: glcD (CLDAP_02640); glycolate dehydrogenase FAD-binding subunit: glcE (CLDAP_02630); glycolate dehydrogenase iron-sulfur subunit: glcF (CLDAP_02620), CLDAP_07030.
  Glycolate <=> Glyoxylate. Glycolate + Acceptor <=> Glyoxylate + Reduced acceptor (R00476, EC 1.1.99.14). Catalysed by glycolate dehydrogenase FAD-linked subunit: glcD; glycolate dehydrogenase FAD-binding subunit: glcE; glycolate dehydrogenase iron-sulfur subunit: glcF, CLDAP_07030.

Name of this pathway: Microbial metabolism in diverse environments - Caldilinea aerophila
KEGG pathway cap01120
Class: Pathway map
